245018.3 (emmamglass/ProbioticsAndWomensHealth): Citrate cycle (TCA cycle)
Organism: Anaerostipes hadrus
8 reactions and 13 genes.
The model file names no subsystems; reactions are grouped by the subsystem or pathway that their identifiers have in BiGG, VMH, KEGG or MetaCyc, so a group may be only a fragment of its pathway.
The model names genes by KEGG entries, such as pxv:FXF36_03685. These are probably homologs, not this organism's own genes.

- Succinate + Q <=> Fumarate + QH2 in the cytosol. Complex_II (EC 1.3.5.1), encoded by pxv:FXF36_03685 or rgn:RGna_11355 or ecan:CWI88_08235 or caba:SBC2_75270 or bprl:CL2_03580 or ddh:Desde_3673.
- L-Malate <=> H2O + Fumarate in the cytosol. Fumarate Hydratase (EC 4.2.1.2), encoded by bprl:CL2_00800 or bprl:CL2_00810.
- ATP + Pyruvate + H2CO3 => ADP + Phosphate + Oxaloacetate + H+ in the cytosol. Pyruvic Carboxylase (EC 6.4.1.1), encoded by bprl:CL2_00360.
- H2O + Acetyl-CoA + Oxaloacetate => Citrate + CoA + H+ in the cytosol. Citrate Synthase (EC 2.3.3.1, 2.3.3.16, 2.3.3.3), encoded by bprl:CL2_25210 or bprl:CL2_28290.
- Citrate <=> H2O + cis-Aconitate in the cytosol. Aconitate Hydratase (EC 4.2.1.3, 4.2.1.4), encoded by bprl:CL2_10780.
- cis-Aconitate + H2O <=> Isocitrate in the cytosol. Aconitate Hydratase, Cytoplasmic, Putative / Citrate Hydro-Lyase/Aconitase, Putative (EC 4.2.1.3), encoded by bprl:CL2_10780.
- Isocitrate + NADP <=> NADPH + H+ + Oxalosuccinate in the cytosol. Isocitrate:Nadp+ Oxidoreductase (EC 1.1.1.42), encoded by bprl:CL2_24360.
- Oxalosuccinate + H+ => CO2 + 2-Oxoglutarate in the cytosol. IDH (ambiguous) (EC 1.1.1.42, 4.1.1.-), encoded by bprl:CL2_24360.

Genes: pxv:FXF36_03685, rgn:RGna_11355, ecan:CWI88_08235, caba:SBC2_75270, bprl:CL2_03580, ddh:Desde_3673, bprl:CL2_25210, bprl:CL2_28290, bprl:CL2_24360, bprl:CL2_00360, bprl:CL2_10780, bprl:CL2_00800, bprl:CL2_00810